One subsystem of AGORA2 Bacillus cereus BAG4O 1, a genome-scale metabolic model of Bacillus cereus BAG4O 1, version 2.01: 5 reactions and 2 genes.

- CMP-N-acetyl-beta-neuraminate(2-) + ganglioside GM1 ⇌ CMP + GD1b + proton in the cytosol. GD1b synthase, encoded by IE7_RS20435.
- N-Acetyl-D-galactosaminyl-1,4-beta-N-acetylneuraminyl-2,3-alpha-D- galactosyl-1,4-beta-D-glucosylceramide + CMP-N-acetyl-beta-neuraminate(2-) ⇌ CMP + GD2 + proton in the cytosol. GD2 synthase, encoded by IE7_RS20435.
- CMP-N-acetyl-beta-neuraminate(2-) + GT1a ⇌ CMP + GQ1 + proton in the cytosol. GQ1 synthase, encoded by IE7_RS20435.
- CMP-N-acetyl-beta-neuraminate(2-) + N-acetylneuraminosyl-D-galactosyl-N-acetyl-D-galactosaminyl-(N-acetylneuraminosyl)-D-galactosyl-D-glucosylceramide dianion ⇌ CMP + GT1b + proton in the cytosol. GT1b synthase, encoded by IE7_RS20435.
- GT1b + Water → N-acetylneuraminate + GD1b in the cytosol. Sialidase, Cytosol (Neu2), encoded by IE7_RS18295.

Subsystem: O-glycan degradation